Cardiolipin Biosynthesis CL(20:5(5Z,8Z,11Z,14Z,17Z)/18:2(9Z,12Z)/18:0/20:3(11Z,14Z,17Z)) (SMP0704630)

Organism: Rattus norvegicus
Category: Metabolite Pathway / Metabolic

Summary:
Cardiolipin (CL) is an important component of the inner mitochondrial membrane where it constitutes about 20% of the total lipid composition. It is essential for the optimal function of numerous enzymes that are involved in mitochondrial energy metabolism (Wikipedia). Cardiolipin biosynthesis occurs mainly in the mitochondria, but there also exists an alternative synthesis route for CDP-diacylglycerol that takes place in the endoplasmic reticulum. This second route may supplement this pathway. All membrane-localized enzymes are coloured dark green in the image. First, dihydroxyacetone phosphate (or glycerone phosphate) from glycolysis is used by the cytosolic enzyme glycerol-3-phosphate dehydrogenase [NAD(+)] to synthesize sn-glycerol 3-phosphate. Second, the mitochondrial outer membrane enzyme glycerol-3-phosphate acyltransferase esterifies an acyl-group to the sn-1 position of sn-glycerol 3-phosphate to form 1-acyl-sn-glycerol 3-phosphate (lysophosphatidic acid or LPA). Third, the enzyme 1-acyl-sn-glycerol-3-phosphate acyltransferase converts LPA into phosphatidic acid (PA or 1,2-diacyl-sn-glycerol 3-phosphate) by esterifying an acyl-group to the sn-2 position of the glycerol backbone. PA is then transferred to the inner mitochondrial membrane to continue cardiolipin synthesis. Fourth, magnesium-dependent phosphatidate cytidylyltransferase catalyzes the conversion of PA into CDP-diacylglycerol. Fifth, CDP-diacylglycerol--glycerol-3-phosphate 3-phosphatidyltransferase synthesizes phosphatidylglycerophosphate (PGP). Sixth, phosphatidylglycerophosphatase and protein-tyrosine phosphatase dephosphorylates PGP to form phosphatidylglycerol (PG). Last, cardiolipin synthase catalyzes the synthesis of cardiolipin by transferring a phosphatidyl group from a second CDP-diacylglycerol to PG. It requires a divalent metal cation cofactor.

References:
PMID 15057822, PMID 22673903, PMID 15489334, PMID 15632090